One subsystem of GFM_MEintmetabat3119_SEED_model (celawson87/reverseEcology), a genome-scale metabolic model of an organism or community that the file does not name: 14 reactions and 19 genes.
The model file names no subsystems; reactions are grouped by the subsystem or pathway that their identifiers have in BiGG, VMH, KEGG or MetaCyc, so a group may be only a fragment of its pathway.

1. 2-Phospho-D-glycerate hydro-lyase, EC 4.2.1.11
   2-Phospho-D-glycerate <-> H2O + Phosphoenolpyruvate  (cytosol_0)
   Genes: kb|g.236114.CDS.273 or kb|g.236114.CDS.786

2. ATP:pyruvate O2-phosphotransferase, EC 2.7.1.40
   ATP + Pyruvate <-> Phosphoenolpyruvate + ADP  (cytosol_0)
   Genes: kb|g.236114.CDS.1055

3. (S)-Lactate:NAD+ oxidoreductase, EC 1.1.1.27
   L-Lactate + NAD <-> H+ + Pyruvate + NADH  (cytosol_0)
   Genes: kb|g.236114.CDS.561 or kb|g.236114.CDS.198

4. pyruvate:thiamin diphosphate acetaldehydetransferase, EC 2.2.1.6
   H+ + Pyruvate + TPP -> 2-Hydroxyethyl-ThPP + CO2  (cytosol_0)
   Genes: (kb|g.236114.CDS.766 and kb|g.236114.CDS.765) or (kb|g.236114.CDS.345 or kb|g.236114.CDS.968)

5. 2-(alpha-Hydroxyethyl)thiamine diphosphate:lipoamide, EC 1.2.4.1
   Lipoamide + 2-Hydroxyethyl-ThPP <-> S-Acetyldihydrolipoamide + TPP  (cytosol_0)
   Genes: kb|g.236114.CDS.345 or kb|g.236114.CDS.968

6. D-Glyceraldehyde-3-phosphate:NAD+ oxidoreductase(phosphorylating), EC 1.2.1.13
   Glyceraldehyde3-phosphate + Phosphate + NAD <-> NADH + 1,3-Bisphospho-D-glycerate  (cytosol_0)
   Genes: kb|g.236114.CDS.626

7. ATP:3-phospho-D-glycerate 1-phosphotransferase, EC 2.7.2.3
   H+ + ATP + 3-Phosphoglycerate <-> ADP + 1,3-Bisphospho-D-glycerate  (cytosol_0)
   Genes: kb|g.236114.CDS.627

8. Ethanol:NAD+ oxidoreductase, EC 1.1.1.1
   Ethanol + NAD <-> H+ + NADH + Acetaldehyde  (cytosol_0)
   Genes: kb|g.236114.CDS.716 or kb|g.236114.CDS.537

9. Acetaldehyde:NAD+ oxidoreductase, EC 1.2.1.3
   H2O + NAD + Acetaldehyde -> 2 H+ + NADH + Acetate  (cytosol_0)
   Genes: kb|g.236114.CDS.238

10. Acetate:CoA ligase (AMP-forming), EC 6.2.1.1
   H+ + ATP + Acetate + CoA <-> AMP + PPi + Acetyl-CoA  (cytosol_0)
   Genes: kb|g.236114.CDS.276

11. 2-Phospho-D-glycerate 2,3-phosphomutase, EC 5.4.2.4
   2-Phospho-D-glycerate <-> 3-Phosphoglycerate  (cytosol_0)
   Genes: kb|g.236114.CDS.293 or kb|g.236114.CDS.127

12. alpha-D-Glucose 6-phosphate ketol-isomerase, EC 5.1.3.15
   D-glucose-6-phosphate <-> beta-D-Glucose 6-phosphate  (cytosol_0)
   Genes: kb|g.236114.CDS.631

13. beta-D-Glucose 6-phosphate ketol-isomerase, EC 5.3.1.9
   beta-D-Glucose 6-phosphate <-> D-fructose-6-phosphate  (cytosol_0)
   Genes: kb|g.236114.CDS.631

14. D-Glyceraldehyde-3-phosphate ketol-isomerase, EC 5.3.1.1
   Glyceraldehyde3-phosphate <-> Glycerone-phosphate  (cytosol_0)
   Genes: kb|g.236114.CDS.628

Genes: kb|g.236114.CDS.273, kb|g.236114.CDS.786, kb|g.236114.CDS.238, kb|g.236114.CDS.631, kb|g.236114.CDS.561, kb|g.236114.CDS.198, kb|g.236114.CDS.766, kb|g.236114.CDS.765, kb|g.236114.CDS.345, kb|g.236114.CDS.968, kb|g.236114.CDS.626, kb|g.236114.CDS.276, kb|g.236114.CDS.716, kb|g.236114.CDS.537, kb|g.236114.CDS.293, kb|g.236114.CDS.127, kb|g.236114.CDS.1055, kb|g.236114.CDS.627, kb|g.236114.CDS.628

Subsystem: Glycolysis / Gluconeogenesis